ecModel_batch (SysBioChalmers/EnzymeConstrained_humanModels), a genome-scale metabolic model of Homo sapiens: subsystems with one or two reactions

Ascorbate and aldarate metabolism
- dehydroascorbic acid + H+ + NADPH => ascorbate + NADP+ in the cytosol. HMR_6396, encoded by GLRX2 or GLRX.

Transport, Golgi to lysosome
- L-serine [Golgi apparatus] => L-serine [lysosome]. HMR 7432, no gene assigned.
- L-serine [lysosome] => L-serine [Golgi apparatus]. (reversible), no gene assigned.

Artificial reactions
- NADP+ [cytosol] + NADPH [nucleus] => NADP+ [nucleus] + NADPH [cytosol]. HMR_9725, no gene assigned.
- NADP+ [nucleus] + NADPH [cytosol] => NADP+ [cytosol] + NADPH [nucleus]. (reversible), no gene assigned.

Fatty acid desaturation (odd-chain)
- H+ [cytosol] + heptadecanoyl-CoA [cytosol] + NADPH [cytosol] + O2 [cytosol] + 0.00079365 prot_O00767 [extracellular] => (10Z)-heptadecenoyl-CoA [cytosol] + 2 H2O [cytosol] + NADP+ [cytosol]. (No1), encoded by SCD.
- H+ [cytosol] + heptadecanoyl-CoA [cytosol] + NADPH [cytosol] + O2 [cytosol] + 0.00079365 prot_O00767 [extracellular] => 9-heptadecenoyl-CoA [cytosol] + 2 H2O [cytosol] + NADP+ [cytosol]. (No1), encoded by SCD.